KBase model GCF_000192865.1: Sulfur metabolism
Organism: Marinomonas mediterranea MMB-1
4 reactions and 3 genes.
The model file names no subsystems; reactions are grouped by the subsystem or pathway that their identifiers have in BiGG, VMH, KEGG or MetaCyc, so a group may be only a fragment of its pathway.

reaction | equation | compartment | EC | gene rule | PMID
rxn05256_c0: AMP,sulfite:thioredoxin-disulfide oxidoreductase(adenosine-5'-phosphosulfate-forming) | APS + trdrd => AMP + H+ + Sulfite + trdox | cytosol | 1.8.4.10 | MARME_RS08605 | -
rxn01416_c0: thiosulfate:cyanide sulfurtranserase | HCN + H2S2O3 <=> H+ + Sulfite + Thiocyanate | cytosol | 2.8.1.1 | MARME_RS05145 | -
rxn00623_c0: hydrogen-sulfide:NADP+ oxidoreductase | 3 H2O + 3 NADP + H2S <=> 3 NADPH + 3 H+ + Sulfite | cytosol | 1.8.1.2, 1.8.2.2 | MARME_RS11635 | -
rxn05239_c0: adenosine 3',5'-bisphosphate,sulfite:oxidized-thioredoxin oxidoreductase (3'-phosphoadenosine-5'-phosphosulfate -forming) | 3-phosphoadenylylsulfate + trdrd => Adenosine 3-5-bisphosphate + H+ + Sulfite + trdox | cytosol | 1.8.4.8 | MARME_RS08605 | -

Genes: MARME_RS08605, MARME_RS05145, MARME_RS11635